# Naphthalene degradation - Sphingopyxis sp. 113P3
KEGG pathway sphp00626
Organism: Sphingopyxis sp. 113P3 (Prokaryotes > Bacteria > Alphaproteobacteria > Sphingopyxis)
Projected from a reference pathway through KEGG orthologs, so not all of it need apply to this organism.
Class: Metabolism > Xenobiotics biodegradation and metabolism

## Reactions
  1-Hydroxymethylnaphthalene => 1-Naphthaldehyde. 1-Hydroxymethylnaphthalene + NAD+ <=> 1-Naphthaldehyde + NADH + H+ (R06917, EC 1.1.1.1). Catalysed by S-(hydroxymethyl)glutathione dehydrogenase / alcohol dehydrogenase: LH20_15410, LH20_18655.
  (2-Naphthyl)methanol => 2-Naphthaldehyde. (2-Naphthyl)methanol + NAD+ <=> 2-Naphthaldehyde + NADH + H+ (R06927, EC 1.1.1.1). Catalysed by S-(hydroxymethyl)glutathione dehydrogenase / alcohol dehydrogenase: LH20_15410, LH20_18655.
